Pathway: Biosynthesis of cofactors - Burkholderia aenigmatica (part 2 of 2)
KEGG pathway baen01240
Organism: Burkholderia aenigmatica (Prokaryotes > Bacteria > Betaproteobacteria > Burkholderia)
The steps and any description are KEGG's general ones. This genome's genes are matched to them by orthology.

## Cobalamin biosynthesis, anaerobic, uroporphyrinogen III => sirohydrochlorin => cobyrinate a,c-diamide (module M00924, partly present)
6) Cobalt-precorrin 4 => Cobalt-precorrin 5A. Cobalt-precorrin 4 + S-Adenosyl-L-methionine <=> Cobalt-precorrin 5A + S-Adenosyl-L-homocysteine (R05810, EC 2.1.1.271). Catalysed by precorrin-4/cobalt-precorrin-4 C11-methyltransferase: cobM (L3V59_09160).
7) Cobalt-precorrin 5A => Cobalt-precorrin 5B. Cobalt-precorrin 5A + H2O <=> Cobalt-precorrin 5B + Acetaldehyde (R07772, EC 3.7.1.12). Catalysed by cobalt-precorrin 5A hydrolase: L3V59_09020; cobalt-precorrin 5A hydrolase / cobalt-factor III methyltransferase / precorrin-3B C17-methyltransferase: cobJ.
8) Cobalt-precorrin 5B => Cobalt-precorrin 6. Cobalt-precorrin 5B + S-Adenosyl-L-methionine <=> Cobalt-precorrin 6 + S-Adenosyl-L-homocysteine (R07773, EC 2.1.1.195). Catalysed by cobalt-precorrin-5B (C1)-methyltransferase: L3V59_09150.
9) Cobalt-precorrin 6 => Cobalt-dihydro-precorrin 6. Cobalt-precorrin 6 + NADH + H+ <=> Cobalt-dihydro-precorrin 6 + NAD+ (R05812, EC 1.3.1.106). Catalysed by precorrin-6A/cobalt-precorrin-6A reductase: L3V59_09155.
10) Cobalt-dihydro-precorrin 6 => Cobalt-precorrin 7. Cobalt-dihydro-precorrin 6 + S-Adenosyl-L-methionine <=> Cobalt-precorrin 7 + S-Adenosyl-L-homocysteine + CO2 (R07774, EC 2.1.1.196). Catalysed by precorrin-6B C5,15-methyltransferase / cobalt-precorrin-6B C5,C15-methyltransferase: cbiE (L3V59_09140).
11) Cobalt-precorrin 7 => Cobalt-precorrin 8. Cobalt-precorrin 7 + S-Adenosyl-L-methionine <=> Cobalt-precorrin 8 + S-Adenosyl-L-homocysteine (R07775, EC 2.1.1.289). Catalysed by precorrin-6B C5,15-methyltransferase / cobalt-precorrin-6B C5,C15-methyltransferase: cbiE.
12) Cobalt-precorrin 8 <=> Cobyrinate (R05814, EC 5.4.99.60). Catalysed by precorrin-8X/cobalt-precorrin-8 methylmutase: L3V59_09125.
13) Cobyrinate => Cob(II)yrinate a,c diamide. Cobyrinate + 2 L-Glutamine + 2 ATP + 2 H2O <=> Cob(II)yrinate a,c diamide + 2 L-Glutamate + 2 ADP + 2 Orthophosphate (R05815, EC 6.3.5.11). Catalysed by cobyrinic acid a,c-diamide synthase: L3V59_09010.

## Cobalamin biosynthesis, aerobic, uroporphyrinogen III => precorrin 2 => cobyrinate a,c-diamide (module M00925, partly present)
1) Uroporphyrinogen III => Precorrin 2. Reaction R03194 (cobA, hemDX), as in step 1 of module M00924.
2) Precorrin 2 => Precorrin 3A. S-Adenosyl-L-methionine + Precorrin 2 <=> S-Adenosyl-L-homocysteine + Precorrin 3A + H+ (R03948, EC 2.1.1.130). Catalysed by precorrin-2/cobalt-factor-2 C20-methyltransferase: L3V59_09120.
3) Precorrin 3A => Precorrin 3B. Reaction R05217. No gene is listed for this step.
4) Precorrin 3B => Precorrin 4. S-Adenosyl-L-methionine + Precorrin 3B <=> S-Adenosyl-L-homocysteine + Precorrin 4 (R05180, EC 2.1.1.131). Catalysed by cobalt-precorrin 5A hydrolase / cobalt-factor III methyltransferase / precorrin-3B C17-methyltransferase: cobJ.
5) Precorrin 4 => Precorrin 5. S-Adenosyl-L-methionine + Precorrin 4 <=> S-Adenosyl-L-homocysteine + Precorrin 5 (R05181, EC 2.1.1.133). Catalysed by precorrin-4/cobalt-precorrin-4 C11-methyltransferase: cobM.
6) Precorrin 5 => Precorrin 6X. Reaction R05219. No gene is listed for this step.
7) Precorrin 6X => Precorrin 6Y. Precorrin 6Y + NADP+ <=> Precorrin 6X + NADPH + H+ (R05150, EC 1.3.1.54). Catalysed by precorrin-6A/cobalt-precorrin-6A reductase: L3V59_09155.
8) Precorrin 6Y => Precorrin 8X. 2 S-Adenosyl-L-methionine + Precorrin 6Y <=> 2 S-Adenosyl-L-homocysteine + Precorrin 8X + CO2 (R05149, EC 2.1.1.132). Catalysed by precorrin-6B C5,15-methyltransferase / cobalt-precorrin-6B C5,C15-methyltransferase: cbiE.
9) Precorrin 8X <=> Hydrogenobyrinate (R05177, EC 5.4.99.61). Catalysed by precorrin-8X/cobalt-precorrin-8 methylmutase: L3V59_09125.
10) Hydrogenobyrinate => Hydrogenobyrinate a,c diamide. Hydrogenobyrinate + 2 L-Glutamine + 2 ATP + 2 H2O <=> Hydrogenobyrinate a,c diamide + 2 Orthophosphate + 2 L-Glutamate + 2 ADP (R05224, EC 6.3.5.9). Catalysed by cobyrinic acid a,c-diamide synthase: L3V59_09010.
11) Hydrogenobyrinate a,c diamide => Cob(II)yrinate a,c diamide. Hydrogenobyrinate a,c diamide + Cobalt ion + ATP + H2O <=> Cob(II)yrinate a,c diamide + Orthophosphate + ADP + H+ (R05227, EC 6.6.1.2). Catalysed by cobaltochelatase CobN: cobN (L3V59_09040); cobaltochelatase CobS: L3V59_18715, L3V59_41050; cobaltochelatase CobT: L3V59_18720.

## Pimeloyl-ACP biosynthesis, BioC-BioH pathway, malonyl-ACP => pimeloyl-ACP (module M00572, partly present)
1) Malonyl-[acyl-carrier protein] => Malonyl-[acp] methyl ester. Reaction R09543. No gene is listed for this step.
2) Malonyl-[acp] methyl ester => 3-Ketoglutaryl-[acp] methyl ester. Malonyl-[acp] methyl ester + Malonyl-[acyl-carrier protein] <=> 3-Ketoglutaryl-[acp] methyl ester + CO2 + Acyl-carrier protein (R10115, EC 2.3.1.179). Catalysed by 3-oxoacyl-[acyl-carrier-protein] synthase II: fabF (L3V59_05600), fabF (L3V59_40890).
3) 3-Ketoglutaryl-[acp] methyl ester => 3-Hydroxyglutaryl-[acp] methyl ester. 3-Ketoglutaryl-[acp] methyl ester + NADPH + H+ <=> 3-Hydroxyglutaryl-[acp] methyl ester + NADP+ (R10116, EC 1.1.1.100). Catalysed by 3-oxoacyl-[acyl-carrier protein] reductase: fabG (L3V59_05590), L3V59_07740, L3V59_13400, L3V59_13850, L3V59_14030, L3V59_14350, fabG (L3V59_15810), L3V59_21820, L3V59_24415, L3V59_32895, L3V59_37170.
4) 3-Hydroxyglutaryl-[acp] methyl ester => Enoylglutaryl-[acp] methyl ester. 3-Hydroxyglutaryl-[acp] methyl ester <=> Enoylglutaryl-[acp] methyl ester + H2O (R10117, EC 4.2.1.59). Catalysed by 3-hydroxyacyl-[acyl-carrier-protein] dehydratase: fabZ (L3V59_11480).
5) Enoylglutaryl-[acp] methyl ester => Glutaryl-[acp] methyl ester. Enoylglutaryl-[acp] methyl ester + NADPH + H+ <=> Glutaryl-[acp] methyl ester + NADP+ (R10118, EC 1.3.1.10). Catalysed by enoyl-[acyl-carrier protein] reductase I: fabI (L3V59_32125), fabI (L3V59_44115).
6) Glutaryl-[acp] methyl ester => 3-Ketopimeloyl-[acp] methyl ester. Glutaryl-[acp] methyl ester + Malonyl-[acyl-carrier protein] <=> 3-Ketopimeloyl-[acp] methyl ester + CO2 + Acyl-carrier protein (R10119, EC 2.3.1.179). Catalysed by 3-oxoacyl-[acyl-carrier-protein] synthase II: fabF.
7) 3-Ketopimeloyl-[acp] methyl ester => 3-Hydroxypimeloyl-[acp] methyl ester. 3-Ketopimeloyl-[acp] methyl ester + NADPH + H+ <=> 3-Hydroxypimeloyl-[acp] methyl ester + NADP+ (R10120, EC 1.1.1.100). Catalysed by 3-oxoacyl-[acyl-carrier protein] reductase: fabG, L3V59_07740, L3V59_13400, L3V59_13850, L3V59_14030, L3V59_14350, L3V59_21820, L3V59_24415, L3V59_32895, L3V59_37170.
8) 3-Hydroxypimeloyl-[acp] methyl ester => Enoylpimeloyl-[acp] methyl ester. 3-Hydroxypimeloyl-[acp] methyl ester <=> Enoylpimeloyl-[acp] methyl ester + H2O (R10121, EC 4.2.1.59). Catalysed by 3-hydroxyacyl-[acyl-carrier-protein] dehydratase: fabZ.
9) Enoylpimeloyl-[acp] methyl ester => Pimeloyl-[acyl-carrier protein] methyl ester. Enoylpimeloyl-[acp] methyl ester + NADPH + H+ <=> Pimeloyl-[acyl-carrier protein] methyl ester + NADP+ (R10122, EC 1.3.1.10). Catalysed by enoyl-[acyl-carrier protein] reductase I: fabI.
10) Pimeloyl-[acyl-carrier protein] methyl ester => Pimeloyl-[acyl-carrier protein]. Reaction R09725. No gene is listed for this step.

## NAD biosynthesis, tryptophan => quinolinate => NAD (module M00912, partly present)
1) L-Tryptophan => L-Formylkynurenine. L-Tryptophan + Oxygen <=> L-Formylkynurenine (R00678, EC 1.13.11.11). Catalysed by tryptophan 2,3-dioxygenase: kynA (L3V59_14845).
2) L-Formylkynurenine => L-Kynurenine. L-Formylkynurenine + H2O <=> Formate + L-Kynurenine (R01959, EC 3.5.1.9). Catalysed by arylformamidase: L3V59_09320, L3V59_29495; arylformamidase: kynB (L3V59_14835).
3) L-Kynurenine => 3-Hydroxy-L-kynurenine. Reaction R01960. No gene is listed for this step.
4) 3-Hydroxy-L-kynurenine => 3-Hydroxyanthranilate. 3-Hydroxy-L-kynurenine + H2O <=> 3-Hydroxyanthranilate + L-Alanine (R02668, EC 3.7.1.3). Catalysed by kynureninase: kynU (L3V59_14840).
5) 3-Hydroxyanthranilate => 2-Amino-3-carboxymuconate semialdehyde. Reaction R02665. No gene is listed for this step.
6) 2-Amino-3-carboxymuconate semialdehyde => Quinolinate. Quinolinate + H2O <=> 2-Amino-3-carboxymuconate semialdehyde (R04293). Non-enzymatic.
7) Quinolinate => Nicotinate D-ribonucleotide. Reaction R03348 (nadC), as in step 3 of module M00115.
8) Nicotinate D-ribonucleotide => Deamino-NAD+. Reaction R03005 (L3V59_13425), as in step 4 of module M00115.
9) Deamino-NAD+ => NAD+. Reaction R00189 (nadE), as in step 5 of module M00115. Alternatively: Reaction R00257 (L3V59_13990), as in step 5 of module M00115.

## De novo pyrimidine biosynthesis, glutamine (+ PRPP) => UMP (module M00051, partly present)
1) L-Glutamine => Carbamoyl phosphate. 2 ATP + L-Glutamine + HCO3- + H2O <=> 2 ADP + Orthophosphate + L-Glutamate + Carbamoyl phosphate (R00575, EC 6.3.5.5). Catalysed by carbamoyl-phosphate synthase large subunit: carB (L3V59_06930); carbamoyl-phosphate synthase small subunit: carA (L3V59_06920).
2) Carbamoyl phosphate => N-Carbamoyl-L-aspartate. Carbamoyl phosphate + L-Aspartate <=> Orthophosphate + N-Carbamoyl-L-aspartate (R01397, EC 2.1.3.2). Catalysed by aspartate carbamoyltransferase catalytic subunit: L3V59_04265, L3V59_24445.
3) N-Carbamoyl-L-aspartate => (S)-Dihydroorotate. (S)-Dihydroorotate + H2O <=> N-Carbamoyl-L-aspartate (R01993, EC 3.5.2.3). Catalysed by dihydroorotase: pyrC (L3V59_03205), L3V59_04270, L3V59_27600.
4) (S)-Dihydroorotate => Orotate. (S)-Dihydroorotate + Quinone <=> Orotate + Hydroquinone (R01868, EC 1.3.5.2). Catalysed by dihydroorotate dehydrogenase: L3V59_08480.
5) Orotate + 5-Phospho-alpha-D-ribose 1-diphosphate => Orotidine 5'-phosphate. Orotidine 5'-phosphate + Diphosphate <=> Orotate + 5-Phospho-alpha-D-ribose 1-diphosphate (R01870, EC 2.4.2.10). Catalysed by orotate phosphoribosyltransferase: L3V59_01245.
6) Orotidine 5'-phosphate => UMP. Orotidine 5'-phosphate <=> UMP + CO2 (R00965, EC 4.1.1.23). Catalysed by orotidine-5'-phosphate decarboxylase: pyrF (L3V59_02940).

## Thiamine biosynthesis, prokaryotes, AIR (+ DXP/glycine) => TMP/TPP (module M00895, partly present)
1) Sulfur-carrier protein => Adenylyl-[sulfur-carrier protein]. Reaction R07459. No gene is listed for this step.
2) Adenylyl-[sulfur-carrier protein] => Thiocarboxy-[sulfur-carrier protein]. Reaction R07461. No gene is listed for this step.
3) New starting compound: Glycine => Iminoglycine. Glycine + Oxygen <=> Iminoglycine + Hydrogen peroxide (R07463, EC 1.4.3.19). Catalysed by glycine oxidase: L3V59_01745.
4) 1-Deoxy-D-xylulose 5-phosphate + Iminoglycine + Thiocarboxy-[sulfur-carrier protein] => 2-[(2R,5Z)-2-Carboxy-4-methylthiazol-5(2H)-ylidene]ethyl phosphate. 1-Deoxy-D-xylulose 5-phosphate + Iminoglycine + Thiocarboxy-[sulfur-carrier protein] <=> 2-[(2R,5Z)-2-Carboxy-4-methylthiazol-5(2H)-ylidene]ethyl phosphate + Sulfur-carrier protein + 2 H2O (R10247, EC 2.8.1.10). Catalysed by thiazole synthase: L3V59_01755.
5) 2-[(2R,5Z)-2-Carboxy-4-methylthiazol-5(2H)-ylidene]ethyl phosphate => 2-(2-Carboxy-4-methylthiazol-5-yl)ethyl phosphate. Reaction R09977. No gene is listed for this step.
6) New starting compound: Aminoimidazole ribotide => 4-Amino-2-methyl-5-(phosphooxymethyl)pyrimidine. Aminoimidazole ribotide + S-Adenosyl-L-methionine <=> 4-Amino-2-methyl-5-(phosphooxymethyl)pyrimidine + 5'-Deoxyadenosine + L-Methionine + Formate + CO (R03472, EC 4.1.99.17). Catalysed by phosphomethylpyrimidine synthase: thiC (L3V59_06500).
7) 4-Amino-2-methyl-5-(phosphooxymethyl)pyrimidine => 4-Amino-5-hydroxymethyl-2-methylpyrimidine diphosphate. ATP + 4-Amino-2-methyl-5-(phosphooxymethyl)pyrimidine <=> ADP + 4-Amino-5-hydroxymethyl-2-methylpyrimidine diphosphate (R04509, EC 2.7.4.7). Catalysed by hydroxymethylpyrimidine/phosphomethylpyrimidine kinase: L3V59_04235, thiD (L3V59_11640).
8) 4-Amino-5-hydroxymethyl-2-methylpyrimidine diphosphate + 2-(2-Carboxy-4-methylthiazol-5-yl)ethyl phosphate => Thiamin monophosphate. 4-Amino-5-hydroxymethyl-2-methylpyrimidine diphosphate + 2-(2-Carboxy-4-methylthiazol-5-yl)ethyl phosphate <=> Thiamin monophosphate + Diphosphate + CO2 (R10712, EC 2.5.1.3). Catalysed by thiamine-phosphate pyrophosphorylase: thiE (L3V59_01760), L3V59_34185.
9) Thiamin monophosphate => Thiamin diphosphate. ATP + Thiamin monophosphate <=> ADP + Thiamin diphosphate (R00617, EC 2.7.4.16). Catalysed by thiamine-monophosphate kinase: thiL (L3V59_02960).

## Pyridoxal phosphate biosynthesis, erythrose-4P => pyridoxal-P (module M00124, partly present)
1) D-Erythrose 4-phosphate <=> 4-Phospho-D-erythronate. Reaction R01825. No gene is listed for this step.
2) 4-Phospho-D-erythronate <=> 2-Oxo-3-hydroxy-4-phosphobutanoate. Reaction R04210. No gene is listed for this step.
3) 2-Oxo-3-hydroxy-4-phosphobutanoate <=> O-Phospho-4-hydroxy-L-threonine. O-Phospho-4-hydroxy-L-threonine + 2-Oxoglutarate <=> 2-Oxo-3-hydroxy-4-phosphobutanoate + L-Glutamate (R05085, EC 2.6.1.52). Catalysed by phosphoserine aminotransferase: serC (L3V59_05175).
4) O-Phospho-4-hydroxy-L-threonine => 2-Amino-3-oxo-4-phosphonooxybutyrate. O-Phospho-4-hydroxy-L-threonine + NAD+ <=> 2-Amino-3-oxo-4-phosphonooxybutyrate + NADH + H+ (R05681, EC 1.1.1.262). Catalysed by 4-hydroxythreonine-4-phosphate dehydrogenase: pdxA (L3V59_15560).
5) 2-Amino-3-oxo-4-phosphonooxybutyrate => 3-Amino-2-oxopropyl phosphate. 2-Amino-3-oxo-4-phosphonooxybutyrate <=> 3-Amino-2-oxopropyl phosphate + CO2 (R07406, EC 1.1.1.262). Catalysed by 4-hydroxythreonine-4-phosphate dehydrogenase: pdxA.
6) 3-Amino-2-oxopropyl phosphate => Pyridoxine phosphate. 3-Amino-2-oxopropyl phosphate + 1-Deoxy-D-xylulose 5-phosphate <=> Pyridoxine phosphate + Orthophosphate + 2 H2O (R05838, EC 2.6.99.2). Catalysed by pyridoxine 5-phosphate synthase: pdxJ (L3V59_05660).
7) Pyridoxine phosphate => Pyridoxal phosphate. Pyridoxine phosphate + Oxygen <=> Hydrogen peroxide + Pyridoxal phosphate (R00278, EC 1.4.3.5). Catalysed by pyridoxamine 5'-phosphate oxidase: pdxH (L3V59_14795), L3V59_32105.

## Biotin biosynthesis, pimeloyl-ACP/CoA => biotin (module M00123, partly present)
1) Pimeloyl-[acyl-carrier protein] => 8-Amino-7-oxononanoate. Pimeloyl-[acyl-carrier protein] + L-Alanine <=> 8-Amino-7-oxononanoate + Acyl-carrier protein + CO2 (R10124, EC 2.3.1.47). Catalysed by 8-amino-7-oxononanoate synthase: bioF (L3V59_16800).
2) New starting compound: Pimeloyl-CoA => 8-Amino-7-oxononanoate. Pimeloyl-CoA + L-Alanine <=> 8-Amino-7-oxononanoate + CoA + CO2 (R03210, EC 2.3.1.47). Catalysed by 8-amino-7-oxononanoate synthase: bioF.
3) 8-Amino-7-oxononanoate => 7,8-Diaminononanoate. Reaction R03231. No gene is listed for this step.
4) 7,8-Diaminononanoate => Dethiobiotin. ATP + 7,8-Diaminononanoate + CO2 <=> ADP + Orthophosphate + Dethiobiotin (R03182, EC 6.3.3.3). Catalysed by dethiobiotin synthetase: bioD (L3V59_16805).
5) Dethiobiotin => Biotin. Dethiobiotin + Sulfur donor + 2 S-Adenosyl-L-methionine + 2 e- + 2 H+ <=> Biotin + 2 L-Methionine + 2 5'-Deoxyadenosine (R01078, EC 2.8.1.6). Catalysed by biotin synthase: bioB (L3V59_16810).

## C1-unit interconversion, prokaryotes (module M00140, partly present)
1) Tetrahydrofolate => 5,10-Methylenetetrahydrofolate. 5,10-Methylenetetrahydrofolate + Glycine + H2O <=> Tetrahydrofolate + L-Serine (R00945, EC 2.1.2.1). Catalysed by glycine hydroxymethyltransferase: L3V59_26190, L3V59_31440.
2) 5,10-Methylenetetrahydrofolate <=> 5,10-Methenyltetrahydrofolate. 5,10-Methylenetetrahydrofolate + NADP+ <=> 5,10-Methenyltetrahydrofolate + NADPH (R01220, EC 1.5.1.5). Catalysed by methylenetetrahydrofolate dehydrogenase (NADP+) / methenyltetrahydrofolate cyclohydrolase: folD (L3V59_12245).
3) 5,10-Methenyltetrahydrofolate <=> 10-Formyltetrahydrofolate. 5,10-Methenyltetrahydrofolate + H2O <=> 10-Formyltetrahydrofolate + H+ (R01655, EC 3.5.4.9). Catalysed by methylenetetrahydrofolate dehydrogenase (NADP+) / methenyltetrahydrofolate cyclohydrolase: folD.
4) 10-Formyltetrahydrofolate => Tetrahydrofolate. Reaction R00943. No gene is listed for this step.

## Further reactions
Demethylmenaquinol => Menaquinol. Demethylmenaquinol + S-Adenosyl-L-methionine <=> Menaquinol + S-Adenosyl-L-homocysteine (R09736, EC 2.1.1.163). Catalysed by demethylmenaquinone methyltransferase / 2-methoxy-6-polyprenyl-1,4-benzoquinol methylase: ubiE.
Coproporphyrin III => Fe-coproporphyrin III. Fe-coproporphyrin III + 2 H+ <=> Coproporphyrin III + Fe2+ (R11329, EC 4.99.1.9). Catalysed by protoporphyrin/coproporphyrin ferrochelatase: hemH.
D-Glucose 1-phosphate => UDP-glucose. UTP + D-Glucose 1-phosphate <=> Diphosphate + UDP-glucose (R00289, EC 2.7.7.9). Catalysed by UTP--glucose-1-phosphate uridylyltransferase: galU (L3V59_03735), galU (L3V59_07850), galU (L3V59_34860).
UDP-glucose => UDP-glucuronate. UDP-glucose + H2O + 2 NAD+ <=> UDP-glucuronate + 2 NADH + 2 H+ (R00286, EC 1.1.1.22). Catalysed by UDPglucose 6-dehydrogenase: L3V59_05220, L3V59_24585, L3V59_34060.
Thiamin monophosphate => Thiamine. Thiamin monophosphate + H2O <=> Thiamine + Orthophosphate (R02135, EC 3.1.3.1). Catalysed by alkaline phosphatase: L3V59_30875, L3V59_30880.
3-Aminopropanal => beta-Alanine. 3-Aminopropanal + NAD+ + H2O <=> beta-Alanine + NADH + H+ (R00904, EC 1.2.1.3). Catalysed by aldehyde dehydrogenase (NAD+): L3V59_09940, L3V59_14025, L3V59_37475, L3V59_38740, L3V59_39195.
8-Amino-7-(carboxyamino)nonanoate => Dethiobiotin. 8-Amino-7-(carboxyamino)nonanoate + ATP <=> Dethiobiotin + ADP + Orthophosphate (R12934, EC 6.3.3.3). Catalysed by dethiobiotin synthetase: bioD.
Chorismate => 4-Amino-4-deoxychorismate. Chorismate + L-Glutamine <=> 4-Amino-4-deoxychorismate + L-Glutamate (R01716, EC 2.6.1.85). Catalysed by para-aminobenzoate synthetase / 4-amino-4-deoxychorismate lyase: L3V59_03630.
4-Amino-4-deoxychorismate => 4-Aminobenzoate. 4-Amino-4-deoxychorismate <=> 4-Aminobenzoate + Pyruvate (R05553, EC 4.1.3.38). Catalysed by para-aminobenzoate synthetase / 4-amino-4-deoxychorismate lyase: L3V59_03630.
Phylloquinone => Phylloquinol. Phylloquinone + NADH + H+ <=> Phylloquinol + NAD+ (R03816, EC 1.6.5.2). Catalysed by NAD(P)H dehydrogenase (quinone): L3V59_03330, L3V59_18865, L3V59_33805, L3V59_38325; NAD(P)H dehydrogenase (quinone): L3V59_01235, wrbA (L3V59_07925), L3V59_09620, L3V59_31470, wrbA (L3V59_38885); NAD(P)H dehydrogenase (quinone): L3V59_30310.
Heme => Heme O. Heme + H2O + trans,trans-Farnesyl diphosphate <=> Heme O + Diphosphate (R07411, EC 2.5.1.141). Catalysed by heme o synthase: cyoE (L3V59_16300).
Heme O => Heme A. Heme O + H2O + 2 Acceptor <=> Heme A + 2 Reduced acceptor (R07412, EC 1.17.99.9). Catalysed by heme a synthase: L3V59_16305.
GTP => 7,8-Dihydroneopterin 3'-triphosphate. GTP + H2O <=> 7,8-Dihydroneopterin 3'-triphosphate + Formate (R00424, EC 3.5.4.16). Catalysed by GTP cyclohydrolase IA: folE; GTP cyclohydrolase IB: folE2.
7,8-Dihydroneopterin 3'-triphosphate => 6-Pyruvoyltetrahydropterin. 7,8-Dihydroneopterin 3'-triphosphate <=> 6-Pyruvoyltetrahydropterin + Triphosphate (R04286, EC 4.2.3.12). Catalysed by 6-pyruvoyltetrahydropterin/6-carboxytetrahydropterin synthase: queD (L3V59_17745), L3V59_27610.
4-Methyl-5-(2-phosphooxyethyl)thiazole + 4-Amino-5-hydroxymethyl-2-methylpyrimidine diphosphate => Thiamin monophosphate. 4-Amino-5-hydroxymethyl-2-methylpyrimidine diphosphate + 4-Methyl-5-(2-phosphooxyethyl)thiazole <=> Diphosphate + Thiamin monophosphate (R03223, EC 2.5.1.3). Catalysed by thiamine-phosphate pyrophosphorylase: thiE, L3V59_34185.
Menaquinone => Menaquinol. Menaquinone + H+ + NADH <=> Menaquinol + NAD+ (R02964, EC 1.6.5.2). Catalysed by NAD(P)H dehydrogenase (quinone): L3V59_03330, L3V59_18865, L3V59_33805, L3V59_38325; NAD(P)H dehydrogenase (quinone): L3V59_01235, wrbA, L3V59_09620, L3V59_31470; NAD(P)H dehydrogenase (quinone): L3V59_30310.
NAD+ => NADP+. ATP + NAD+ <=> ADP + NADP+ (R00104, EC 2.7.1.23). Catalysed by NAD+ kinase: L3V59_03585.
Dihydrofolate <=> Folate. Dihydrofolate + NAD+ <=> Folate + NADH + H+ (R02235, EC 1.5.1.3). Catalysed by dihydrofolate reductase: L3V59_05380.
Folate => Tetrahydrofolate. Tetrahydrofolate + 2 NAD+ <=> Folate + 2 NADH + 2 H+ (R00937, EC 1.5.1.3). Catalysed by dihydrofolate reductase: L3V59_05380.
Tetrahydrofolate <=> THF-L-glutamate. ATP + Tetrahydrofolate + L-Glutamate <=> ADP + Orthophosphate + THF-L-glutamate (R00942, EC 6.3.2.17). Catalysed by dihydrofolate synthase / folylpolyglutamate synthase: folC.
Folate => Tetrahydrofolate. Tetrahydrofolate + 2 NADP+ <=> Folate + 2 NADPH + 2 H+ (R00940, EC 1.5.1.3). Catalysed by dihydrofolate reductase: L3V59_05380.
Dihydrofolate <=> Folate. Dihydrofolate + NADP+ <=> Folate + NADPH + H+ (R02236, EC 1.5.1.3). Catalysed by dihydrofolate reductase: L3V59_05380.
4-Amino-5-hydroxymethyl-2-methylpyrimidine => 4-Amino-2-methyl-5-(phosphooxymethyl)pyrimidine. ATP + 4-Amino-5-hydroxymethyl-2-methylpyrimidine <=> ADP + 4-Amino-2-methyl-5-(phosphooxymethyl)pyrimidine (R03471, EC 2.7.1.49). Catalysed by hydroxymethylpyrimidine/phosphomethylpyrimidine kinase: L3V59_04235, thiD.
Enzyme N6-(dihydrolipoyl)lysine <=> Enzyme N6-(lipoyl)lysine. Enzyme N6-(dihydrolipoyl)lysine + NAD+ <=> Enzyme N6-(lipoyl)lysine + NADH + H+ (R07618, EC 1.8.1.4). Catalysed by dihydrolipoyl dehydrogenase: lpdA (L3V59_06680), lpdA (L3V59_08205), lpdA (L3V59_12220).
Pyridoxal <=> Pyridoxal phosphate. ATP + Pyridoxal <=> ADP + Pyridoxal phosphate (R00174, EC 2.7.1.35). Catalysed by pyridoxine kinase: pdxY (L3V59_06250).
L-Methionine => S-Adenosyl-L-methionine. Orthophosphate + Diphosphate + S-Adenosyl-L-methionine <=> ATP + L-Methionine + H2O (R00177, EC 2.5.1.6). Catalysed by S-adenosylmethionine synthetase: metK (L3V59_17525).
Nicotinamide => Nicotinate. Nicotinamide + H2O <=> Nicotinate + Ammonia (R01268, EC 3.5.1.19). Catalysed by nicotinamidase/pyrazinamidase: pncA (L3V59_10875).
Nicotinate => Nicotinate D-ribonucleotide. Nicotinate D-ribonucleotide + Diphosphate + ADP + Orthophosphate <=> Nicotinate + 5-Phospho-alpha-D-ribose 1-diphosphate + ATP + H2O + H+ (R01724, EC 6.3.4.21). Catalysed by nicotinate phosphoribosyltransferase: pncB (L3V59_05480).
Cob(I)alamin => Cobamide coenzyme. ATP + Cob(I)alamin <=> Triphosphate + Cobamide coenzyme (R01492, EC 2.5.1.17). Catalysed by cob(I)alamin adenosyltransferase: L3V59_03540; cob(I)alamin adenosyltransferase: cobO.
Pyridoxine <=> Pyridoxine phosphate. ATP + Pyridoxine <=> ADP + Pyridoxine phosphate (R01909, EC 2.7.1.35). Catalysed by pyridoxine kinase: pdxY.
3-(4-Hydroxyphenyl)pyruvate => Homogentisate. 3-(4-Hydroxyphenyl)pyruvate + Oxygen <=> Homogentisate + CO2 (R02521, EC 1.13.11.27). Catalysed by 4-hydroxyphenylpyruvate dioxygenase: hppD (L3V59_01265), L3V59_40710.
L-Cysteine => [Enzyme]-S-sulfanylcysteine. [Enzyme]-cysteine + L-Cysteine <=> [Enzyme]-S-sulfanylcysteine + L-Alanine (R07460, EC 2.8.1.7). Catalysed by cysteine desulfurase: L3V59_12170, L3V59_31490, L3V59_33400.
Reduced FMN => Dimethylbenzimidazole. Reduced FMN + Oxygen <=> Dimethylbenzimidazole + D-Erythrose 4-phosphate + H2O (R09083, EC 1.13.11.79). Catalysed by 5,6-dimethylbenzimidazole synthase: bluB (L3V59_04030).
7,8-Dihydrobiopterin => Tetrahydrobiopterin. Tetrahydrobiopterin + NADP+ <=> 7,8-Dihydrobiopterin + NADPH + H+ (R11765, EC 1.5.1.3). Catalysed by dihydrofolate reductase: L3V59_05380.
THF-polyglutamate <=> THF-polyglutamate. ATP + THF-polyglutamate(n) + L-Glutamate <=> ADP + Orthophosphate + THF-polyglutamate(n+1) (R04241, EC 6.3.2.17). Catalysed by dihydrofolate synthase / folylpolyglutamate synthase: folC.

## Modules complete in this genome
Riboflavin biosynthesis, plants and bacteria, GTP => riboflavin/FMN/FAD (M00125)
Tetrahydrofolate biosynthesis, GTP => THF (M00126)
Adenine ribonucleotide biosynthesis, IMP => ADP,ATP (M00049)
Pyrimidine ribonucleotide biosynthesis, UMP => UDP/UTP,CDP/CTP (M00052)
NAD biosynthesis, aspartate => quinolinate => NAD (M00115)
Ubiquinone biosynthesis, prokaryotes, chorismate (+ polyprenyl-PP) => ubiquinol (M00117)
Glutathione biosynthesis, glutamate => glutathione (M00118)
Pantothenate biosynthesis, valine/L-aspartate => pantothenate (M00119)
Coenzyme A biosynthesis, pantothenate => CoA (M00120)
Heme biosynthesis, plants and bacteria, glutamate => heme (M00121)
Cobalamin biosynthesis, cobyrinate a,c-diamide => cobalamin (M00122)
Lipoic acid biosynthesis, plants and bacteria, octanoyl-ACP => dihydrolipoyl-E2/H (M00881)
Molybdenum cofactor biosynthesis, GTP => molybdenum cofactor (M00880)
